Purine synthesis in Bacillus cereus F65185
Subsystem of AGORA2 Bacillus cereus F65185, a genome-scale metabolic model of Bacillus cereus F65185, version 2.01. It holds 11 reactions and 12 genes.

1. adenylsuccinate lyase (ADSL1r), EC 4.3.2.2
   N6-(1,2-Dicarboxyethyl)-AMP <-> AMP + Fumarate  (cytosol)
   Genes: (WP_000625682.1 or BCERE0025_RS01440) or (BCERE0025_RS01440 or WP_000625682.1)

2. adenylosuccinate lyase (ADSL2r), EC 4.3.2.2
   (S)-2-[5-Amino-1-(5-phospho-D-ribosyl)imidazole-4-carboxamido]succinate <-> 5-Amino-1-(5-Phospho-D-ribosyl)imidazole-4-carboxamide + Fumarate  (cytosol)
   Genes: (WP_000625682.1 or BCERE0025_RS01440) or (WP_000625682.1 or BCERE0025_RS01440)

3. Phosphoribosylaminoimidazolecarboxamide Formyltransferase (AICART), EC 2.1.2.3
   10-Formyltetrahydrofolate + 5-Amino-1-(5-Phospho-D-ribosyl)imidazole-4-carboxamide <-> 5-Formamido-1-(5-phospho-D-ribosyl)imidazole-4-carboxamide + 5,6,7,8-Tetrahydrofolate  (cytosol)
   Genes: 526989.3.467_12.peg

4. IMP Cyclohydrolase (IMPC), EC 2.1.2.3, 3.5.4.10
   Water + IMP <-> 5-Formamido-1-(5-phospho-D-ribosyl)imidazole-4-carboxamide  (cytosol)
   Genes: 526989.3.467_12.peg

5. Glutamine Phosphoribosyldiphosphate Amidotransferase (GLUPRT), EC 2.4.2.14
   L-glutamine + Water + 5-Phospho-alpha-D-ribose 1-diphosphate -> L-glutamate + Diphosphate + 5-Phospho-beta-D-ribosylamine  (cytosol)
   Genes: 526989.3.464.peg

6. phosphoribosylglycinamide synthetase (PRAGS), EC 6.3.4.13
   ATP + Glycine + 5-Phospho-beta-D-ribosylamine -> ADP + N1-(5-Phospho-D-ribosyl)glycinamide + proton + hydrogenphosphate  (cytosol)
   Genes: 526989.3.468.peg

7. phosphoribosylglycinamide formyltransferase, irreversible (GARFTi), EC 2.1.2.2
   10-Formyltetrahydrofolate + N1-(5-Phospho-D-ribosyl)glycinamide -> N2-Formyl-N1-(5-phospho-D-ribosyl)glycinamide + proton + 5,6,7,8-Tetrahydrofolate  (cytosol)
   Genes: 526989.3.466_3.peg

8. Phosphoribosylformylglycinamidine Synthase (PRFGS), EC 6.3.5.3
   ATP + N2-Formyl-N1-(5-phospho-D-ribosyl)glycinamide + L-glutamine + Water -> ADP + 2-(Formamido)-N1-(5-phospho-D-ribosyl)acetamidine + L-glutamate + proton + hydrogenphosphate  (cytosol)
   Genes: 526989.3.461_7.peg or 526989.3.462_6.peg or 526989.3.463_5.peg

9. phosphoribosylaminoimidazole synthase (PRAIS), EC 6.3.3.1
   ATP + 2-(Formamido)-N1-(5-phospho-D-ribosyl)acetamidine -> ADP + 5-amino-1-(5-phospho-D-ribosyl)imidazole + 2 proton + hydrogenphosphate  (cytosol)
   Genes: 526989.3.465_8.peg

10. Phosphoribosylaminoimidazole carboxylase (AIRC4), EC 4.1.1.21
   5-amino-1-(5-phospho-D-ribosyl)imidazole + ATP + Bicarbonate -> 5-amino-1-(5-phospho-D-ribosyl)imidazole-4-carboxylate + ADP + proton + hydrogenphosphate  (cytosol)
   Genes: 526989.3.458_9.peg

11. phosphoribosylaminoimidazolesuccinocarboxamide synthase (PRASCSi), EC 6.3.2.6
   5-amino-1-(5-phospho-D-ribosyl)imidazole-4-carboxylate + L-aspartate + ATP -> (S)-2-[5-Amino-1-(5-phospho-D-ribosyl)imidazole-4-carboxamido]succinate + ADP + proton + hydrogenphosphate  (cytosol)
   Genes: 526989.3.460_10.peg